Transport, extracellular in Ruminiclostridium nov ERR1022440
Subsystem of AGORA2 Ruminiclostridium nov ERR1022440, a genome-scale metabolic model of Ruminiclostridium nov ERR1022440, version 2.01. It holds 124 reactions and 83 genes.

reaction | equation | compartment | EC | gene rule | PMID
4HBZt2: 4-Hydroxybenzoate transport via proton symport | 4-hydroxybenzoate [extracellular space] + H+ [extracellular space] ⇌ 4-hydroxybenzoate [cytosol] + H+ [cytosol] | several | - | - | -
ACGApts: N-Acetyl-D-glucosamine transport via PEP:Pyr PTS | N-acetyl-D-glucosamine [extracellular space] + Phosphoenolpyruvate [cytosol] → N-acetyl-D-glucosamine 6-phosphate(2-) [cytosol] + Pyruvate [cytosol] | several | 2.7.1.69 | (ERR1022440.contigs.RAST.CDS.1579 or ERR1022440.contigs.RAST.CDS.1200) and ERR1022440.contigs.RAST.CDS.1026 and unknown gene and ERR1022440.contigs.RAST.CDS.1026 | -
ACtr: acetate transporter | Acetate [extracellular space] ⇌ Acetate [cytosol] | several | - | - | -
ADOCBLabc: Adenosylcobalamin transport via ABC system | Adenosylcobalamin [extracellular space] + ATP [cytosol] + H2O [cytosol] → Adenosylcobalamin [cytosol] + ADP [cytosol] + H+ [cytosol] + phosphate [cytosol] | several | - | ERR1022440.contigs.RAST.CDS.2188 and ERR1022440.contigs.RAST.CDS.2187 and ERR1022440.contigs.RAST.CDS.2189 | -
ALAASPabc: L-alanyl-L-aspartate transport via ABC system | L-alanyl-L-aspartate [extracellular space] + ATP [cytosol] + H2O [cytosol] → ADP [cytosol] + L-alanyl-L-aspartate [cytosol] + H+ [cytosol] + phosphate [cytosol] | several | - | ERR1022440.contigs.RAST.CDS.1435 or ERR1022440.contigs.RAST.CDS.432 or ERR1022440.contigs.RAST.CDS.313 | -
ALAGLNabc: L-alanyl-L-glutamine transport via ABC system | L-alanyl-L-glutamine [extracellular space] + ATP [cytosol] + H2O [cytosol] → ADP [cytosol] + L-alanyl-L-glutamine [cytosol] + H+ [cytosol] + phosphate [cytosol] | several | - | ERR1022440.contigs.RAST.CDS.432 or ERR1022440.contigs.RAST.CDS.1435 or ERR1022440.contigs.RAST.CDS.313 | -
ALAGLUabc: L-alanyl-L-glutamate transport via ABC system | L-alanyl-L-glutamate [extracellular space] + ATP [cytosol] + H2O [cytosol] → ADP [cytosol] + L-alanyl-L-glutamate [cytosol] + H+ [cytosol] + phosphate [cytosol] | several | - | ERR1022440.contigs.RAST.CDS.313 or ERR1022440.contigs.RAST.CDS.1435 or ERR1022440.contigs.RAST.CDS.432 | -
ALAGLYabc: L-alanylglycine transport via ABC system | L-alanylglycine [extracellular space] + ATP [cytosol] + H2O [cytosol] → ADP [cytosol] + L-alanylglycine [cytosol] + H+ [cytosol] + phosphate [cytosol] | several | - | ERR1022440.contigs.RAST.CDS.313 or ERR1022440.contigs.RAST.CDS.1435 or ERR1022440.contigs.RAST.CDS.432 | -
ALAHISabc: L-alanyl-L-histidine transport via ABC system | L-alanyl-L-histidine [extracellular space] + ATP [cytosol] + H2O [cytosol] → ADP [cytosol] + L-alanyl-L-histidine [cytosol] + H+ [cytosol] + phosphate [cytosol] | several | - | ERR1022440.contigs.RAST.CDS.313 or ERR1022440.contigs.RAST.CDS.1435 or ERR1022440.contigs.RAST.CDS.432 | -
ALALEUabc: L-alanyl-L-leucine transport via ABC system | L-alanyl-L-leucine [extracellular space] + ATP [cytosol] + H2O [cytosol] → ADP [cytosol] + L-alanyl-L-leucine [cytosol] + H+ [cytosol] + phosphate [cytosol] | several | - | ERR1022440.contigs.RAST.CDS.313 or ERR1022440.contigs.RAST.CDS.432 or ERR1022440.contigs.RAST.CDS.1435 | -
ALATHRabc: L-alanyl-L-threonine transport via ABC system | L-alanyl-L-threonine [extracellular space] + ATP [cytosol] + H2O [cytosol] → ADP [cytosol] + L-alanyl-L-threonine [cytosol] + H+ [cytosol] + phosphate [cytosol] | several | - | ERR1022440.contigs.RAST.CDS.313 or ERR1022440.contigs.RAST.CDS.432 or ERR1022440.contigs.RAST.CDS.1435 | -
ALAt4r: Alanine-Sodium symporter | L-alanine [extracellular space] + Sodium [extracellular space] ⇌ L-alanine [cytosol] + Sodium [cytosol] | several | - | ERR1022440.contigs.RAST.CDS.2391 | -
ARBTpts: arbutin transport via PEP:Pyr PTS | Arbutin [extracellular space] + Phosphoenolpyruvate [cytosol] → Arbutin 6-phosphate [cytosol] + Pyruvate [cytosol] | several | - | (ERR1022440.contigs.RAST.CDS.1200 or ERR1022440.contigs.RAST.CDS.1579) and ERR1022440.contigs.RAST.CDS.1028 and ERR1022440.contigs.RAST.CDS.1028 and ERR1022440.contigs.RAST.CDS.1028 and unknown gene | -
ARBabc: L-arabinose transport via ABC system | L-arabinose [extracellular space] + ATP [cytosol] + H2O [cytosol] → ADP [cytosol] + L-arabinose [cytosol] + H+ [cytosol] + phosphate [cytosol] | several | 3.6.3.17 | ERR1022440.contigs.RAST.CDS.1993 | -
BTNabc: Biotin transport via ABC system | ATP [cytosol] + Biotin [extracellular space] + H2O [cytosol] → ADP [cytosol] + Biotin [cytosol] + H+ [cytosol] + phosphate [cytosol] | several | - | ERR1022440.contigs.RAST.CDS.729 | -
BUTSO3abc: butanesulfonate transport via ABC system | ATP [cytosol] + butanesulfonate [extracellular space] + H2O [cytosol] → ADP [cytosol] + butanesulfonate [cytosol] + H+ [cytosol] + phosphate [cytosol] | several | - | ERR1022440.contigs.RAST.CDS.2326 and unknown genes | -
CAt4i: Calcium transport via proton antiport, irreversible | calcium(2+) [extracellular space] + H+ [cytosol] → calcium(2+) [cytosol] + H+ [extracellular space] | several | - | - | -
CBL1abc: Cob(1)alamin transport via ABC system | ATP [cytosol] + Cob(I)alamin [extracellular space] + H2O [cytosol] → ADP [cytosol] + Cob(I)alamin [cytosol] + H+ [cytosol] + phosphate [cytosol] | several | 3.6.3.33 | ERR1022440.contigs.RAST.CDS.2187 and ERR1022440.contigs.RAST.CDS.2189 and ERR1022440.contigs.RAST.CDS.2188 and unknown gene | -
CBL2abc: Cob(II)alamin transport via ABC system | ATP [cytosol] + Cob(II)alamin [extracellular space] + H2O [cytosol] → ADP [cytosol] + Cob(II)alamin [cytosol] + H+ [cytosol] + phosphate [cytosol] | several | - | ERR1022440.contigs.RAST.CDS.2187 and ERR1022440.contigs.RAST.CDS.2189 and ERR1022440.contigs.RAST.CDS.2188 | -
CD2abc1: cadmium transport out via ABC system | ATP [cytosol] + Cadmium [cytosol] + H2O [cytosol] → ADP [cytosol] + Cadmium [extracellular space] + H+ [cytosol] + phosphate [cytosol] | several | 3.6.3.3, 3.6.3.46 | ERR1022440.contigs.RAST.CDS.1968 or ERR1022440.contigs.RAST.CDS.2628 or ERR1022440.contigs.RAST.CDS.1288 or ERR1022440.contigs.RAST.CDS.2354 or ERR1022440.contigs.RAST.CDS.1758 | -
CGLYabc: L-cysteinylglycine transport via ABC system | ATP [cytosol] + L-cysteinylglycine [extracellular space] + H2O [cytosol] → ADP [cytosol] + L-cysteinylglycine [cytosol] + H+ [cytosol] + phosphate [cytosol] | several | - | ERR1022440.contigs.RAST.CDS.1435 or ERR1022440.contigs.RAST.CDS.432 or ERR1022440.contigs.RAST.CDS.313 | -
CO2t: CO2 Transporter via Diffusion | CO2 [extracellular space] ⇌ CO2 [cytosol] | several | - | - | -
COBALTt5: cobalt transport in/out via permease (no H+) | Co2+ [cytosol] ⇌ Co2+ [extracellular space] | several | - | ERR1022440.contigs.RAST.CDS.1757 | -
CRO4t3: chromate transport out via proton antiport | chromate [cytosol] + H+ [extracellular space] ⇌ chromate [extracellular space] + H+ [cytosol] | several | - | ERR1022440.contigs.RAST.CDS.910 or ERR1022440.contigs.RAST.CDS.909 | -
CSNt6: cytosine transport inout via proton symporter | cytosine [extracellular space] + H+ [extracellular space] ⇌ cytosine [cytosol] + H+ [cytosol] | several | - | ERR1022440.contigs.RAST.CDS.2330 and unknown gene | -
DAPabc: M-diaminopimelic acid ABC transport | meso-2,6-Diaminoheptanedioate [extracellular space] + ATP [cytosol] + H2O [cytosol] → meso-2,6-Diaminoheptanedioate [cytosol] + ADP [cytosol] + H+ [cytosol] + phosphate [cytosol] | several | - | - | -
DDCAt: Fatty acid (dodecanoate) transport via facilitated irreversible diffusion | laurate [extracellular space] ⇌ laurate [cytosol] | several | - | - | -
DRIBabc: Deoxyribose transport via ABC system | ATP [cytosol] + 2-deoxy-D-ribose [extracellular space] + H2O [cytosol] → ADP [cytosol] + 2-deoxy-D-ribose [cytosol] + H+ [cytosol] + phosphate [cytosol] | several | - | unknown genes and (ERR1022440.contigs.RAST.CDS.4 or ERR1022440.contigs.RAST.CDS.799 or ERR1022440.contigs.RAST.CDS.1042 or ERR1022440.contigs.RAST.CDS.235) and ERR1022440.contigs.RAST.CDS.1043 | -
D_LACt2: D-Lactate Transport via Proton Symport | H+ [extracellular space] + D-lactate [extracellular space] ⇌ H+ [cytosol] + D-lactate [cytosol] | several | - | - | -
ETHSO3abc: ethanesulfonate transport via ABC system | ATP [cytosol] + ethanesulfonate [extracellular space] + H2O [cytosol] → ADP [cytosol] + ethanesulfonate [cytosol] + H+ [cytosol] + phosphate [cytosol] | several | - | unknown gene and ERR1022440.contigs.RAST.CDS.2326 and unknown gene | -
FE2abc: iron (II) transport via ABC system | ATP [cytosol] + Fe2+ [extracellular space] + H2O [cytosol] → ADP [cytosol] + Fe2+ [cytosol] + H+ [cytosol] + phosphate [cytosol] | several | - | ERR1022440.contigs.RAST.CDS.696 or ERR1022440.contigs.RAST.CDS.2730 or ERR1022440.contigs.RAST.CDS.215 | -
FE3abc: iron (III) transport via ABC system | ATP [cytosol] + Fe3+ [extracellular space] + H2O [cytosol] → ADP [cytosol] + Fe3+ [cytosol] + H+ [cytosol] + phosphate [cytosol] | several | 3.6.3.30 | - | -
FOLt: Folate Transport via Proton Symport | Folate [extracellular space] + H+ [extracellular space] ⇌ Folate [cytosol] + H+ [cytosol] | several | - | - | -
FORt: formate transport via diffusion | Formate [extracellular space] ⇌ Formate [cytosol] | several | - | - | -
FRUpts: D-fructose transport via PEP:Pyr PTS | D-Fructose [extracellular space] + Phosphoenolpyruvate [cytosol] → D-Fructose 1-phosphate [cytosol] + Pyruvate [cytosol] | several | - | unknown gene and (ERR1022440.contigs.RAST.CDS.1200 or ERR1022440.contigs.RAST.CDS.1579) and unknown genes | -
FUMt2r: fumarate reversible transport via symport | Fumarate [extracellular space] + H+ [extracellular space] ⇌ Fumarate [cytosol] + H+ [cytosol] | several | - | ERR1022440.contigs.RAST.CDS.1732 | -
GALTpts: Galactitol transport via PEP:Pyr PTS | galactitol [extracellular space] + Phosphoenolpyruvate [cytosol] → Galactitol 1-phosphate [cytosol] + Pyruvate [cytosol] | several | - | unknown genes and (ERR1022440.contigs.RAST.CDS.1579 or ERR1022440.contigs.RAST.CDS.1200) and unknown genes | -
GALabc: D-galactose transport via ABC system | ATP [cytosol] + D-Galactose [extracellular space] + H2O [cytosol] → ADP [cytosol] + D-Galactose [cytosol] + H+ [cytosol] + phosphate [cytosol] | several | 3.6.3.17 | (ERR1022440.contigs.RAST.CDS.3 or ERR1022440.contigs.RAST.CDS.3027) and ERR1022440.contigs.RAST.CDS.234 and unknown gene | -
GAMpts: D-glucosamine transport via PEP:Pyr PTS | D-Glucosamine [extracellular space] + Phosphoenolpyruvate [cytosol] → D-Glucosamine 6-phosphate [cytosol] + Pyruvate [cytosol] | several | - | unknown gene and (ERR1022440.contigs.RAST.CDS.1200 or ERR1022440.contigs.RAST.CDS.1579) | -
GLCabc: D-glucose transport via ABC system | ATP [cytosol] + D-glucose [extracellular space] + H2O [cytosol] → ADP [cytosol] + D-glucose [cytosol] + H+ [cytosol] + phosphate [cytosol] | several | 3.6.3.17 | ERR1022440.contigs.RAST.CDS.1993 | -
GLCpts: D-glucose transport via PEP:Pyr PTS | D-glucose [extracellular space] + Phosphoenolpyruvate [cytosol] → D-Glucose 6-phosphate [cytosol] + Pyruvate [cytosol] | several | - | unknown genes and (ERR1022440.contigs.RAST.CDS.1579 or ERR1022440.contigs.RAST.CDS.1200) | -
GLUt2r: L-glutamate transport via proton symport, reversible | L-glutamate [extracellular space] + H+ [extracellular space] ⇌ L-glutamate [cytosol] + H+ [cytosol] | several | - | ERR1022440.contigs.RAST.CDS.2359 or ERR1022440.contigs.RAST.CDS.1034 or ERR1022440.contigs.RAST.CDS.1850 or ERR1022440.contigs.RAST.CDS.624 | -
GLYASNabc: Glycyl-L-asparagine transport via ABC system | ATP [cytosol] + Glycyl-L-asparagine [extracellular space] + H2O [cytosol] → ADP [cytosol] + Glycyl-L-asparagine [cytosol] + H+ [cytosol] + phosphate [cytosol] | several | - | ERR1022440.contigs.RAST.CDS.313 or ERR1022440.contigs.RAST.CDS.1435 or ERR1022440.contigs.RAST.CDS.432 | -
GLYASPabc: Glycyl-L-aspartate transport via ABC system | ATP [cytosol] + Glycyl-L-aspartate [extracellular space] + H2O [cytosol] → ADP [cytosol] + Glycyl-L-aspartate [cytosol] + H+ [cytosol] + phosphate [cytosol] | several | - | ERR1022440.contigs.RAST.CDS.432 or ERR1022440.contigs.RAST.CDS.1435 or ERR1022440.contigs.RAST.CDS.313 | -
GLYC3Pabc: sn-Glycerol 3-phosphate transport via ABC system | ATP [cytosol] + Glycerol 3-phosphate [extracellular space] + H2O [cytosol] → ADP [cytosol] + Glycerol 3-phosphate [cytosol] + H+ [cytosol] + phosphate [cytosol] | several | 3.6.3.20 | ERR1022440.contigs.RAST.CDS.2288 | -
GLYCYSabc: Gly-Cys ABC transporter | ATP [cytosol] + Gly-Cys [extracellular space] + H2O [cytosol] → ADP [cytosol] + Gly-Cys [cytosol] + H+ [cytosol] + phosphate [cytosol] | several | - | ERR1022440.contigs.RAST.CDS.1435 or ERR1022440.contigs.RAST.CDS.432 or ERR1022440.contigs.RAST.CDS.313 | -
GLYGLNabc: Glycyl-L-glutamine transport via ABC system | ATP [cytosol] + Glycyl-L-glutamine [extracellular space] + H2O [cytosol] → ADP [cytosol] + Glycyl-L-glutamine [cytosol] + H+ [cytosol] + phosphate [cytosol] | several | - | ERR1022440.contigs.RAST.CDS.313 or ERR1022440.contigs.RAST.CDS.432 or ERR1022440.contigs.RAST.CDS.1435 | -
GLYGLUabc: Glycyl-L-glutamate transport via ABC system | ATP [cytosol] + Glycyl-L-glutamate [extracellular space] + H2O [cytosol] → ADP [cytosol] + Glycyl-L-glutamate [cytosol] + H+ [cytosol] + phosphate [cytosol] | several | - | ERR1022440.contigs.RAST.CDS.1435 or ERR1022440.contigs.RAST.CDS.432 or ERR1022440.contigs.RAST.CDS.313 | -
GLYLEUPEPT1tc: Transport of Glycylleucine by the Apical Pept1 Amino Acid Transporters | Glycylleucine [extracellular space] + H+ [extracellular space] → Glycylleucine [cytosol] + H+ [cytosol] | several | - | ERR1022440.contigs.RAST.CDS.1435 or ERR1022440.contigs.RAST.CDS.432 or ERR1022440.contigs.RAST.CDS.313 | -
GLYMETabc: Glycyl-L-methionine transport via ABC system | ATP [cytosol] + Glycyl-L-methionine [extracellular space] + H2O [cytosol] → ADP [cytosol] + Glycyl-L-methionine [cytosol] + H+ [cytosol] + phosphate [cytosol] | several | - | ERR1022440.contigs.RAST.CDS.1435 or ERR1022440.contigs.RAST.CDS.432 or ERR1022440.contigs.RAST.CDS.313 | -
GLYPHEabc: Glycyl-L-phenylalanine transport via ABC system | ATP [cytosol] + Glycylphenylalanine [extracellular space] + H2O [cytosol] → ADP [cytosol] + Glycylphenylalanine [cytosol] + H+ [cytosol] + phosphate [cytosol] | several | - | ERR1022440.contigs.RAST.CDS.313 or ERR1022440.contigs.RAST.CDS.1435 or ERR1022440.contigs.RAST.CDS.432 | -
GLYPROabc: Glycyl-L-proline transport via ABC system | ATP [cytosol] + Glycylproline [extracellular space] + H2O [cytosol] → ADP [cytosol] + Glycylproline [cytosol] + H+ [cytosol] + phosphate [cytosol] | several | - | ERR1022440.contigs.RAST.CDS.313 or ERR1022440.contigs.RAST.CDS.1435 or ERR1022440.contigs.RAST.CDS.432 | -
GLYTYRabc: Glycyl-L-tyrosine transport via ABC system | ATP [cytosol] + Glycyl-L-tyrosine [extracellular space] + H2O [cytosol] → ADP [cytosol] + Glycyl-L-tyrosine [cytosol] + H+ [cytosol] + phosphate [cytosol] | several | - | ERR1022440.contigs.RAST.CDS.1435 or ERR1022440.contigs.RAST.CDS.432 or ERR1022440.contigs.RAST.CDS.313 | -
GLYt4r: glycine reversible transport via sodium symport | Glycine [extracellular space] + Sodium [extracellular space] ⇌ Glycine [cytosol] + Sodium [cytosol] | several | - | ERR1022440.contigs.RAST.CDS.844 | -
H2Ot: H2O Transport via Diffusion | H2O [extracellular space] ⇌ H2O [cytosol] | several | - | - | -
HEMEti: Heme transport via ABC system | ATP [cytosol] + H2O [cytosol] + Protoheme [extracellular space] → ADP [cytosol] + H+ [cytosol] + Protoheme [cytosol] + phosphate [cytosol] | several | 3.6.3.41 | - | -
HEXSabc: hexanesulfonate transport via ABC system | ATP [cytosol] + H2O [cytosol] + hexanesulfonate [extracellular space] → ADP [cytosol] + H+ [cytosol] + hexanesulfonate [cytosol] + phosphate [cytosol] | several | - | unknown genes and ERR1022440.contigs.RAST.CDS.2326 | -
HG2abc: Mercury (Hg+2) ABC transporter | ATP [cytosol] + H2O [cytosol] + Hg2+ [cytosol] → ADP [cytosol] + H+ [cytosol] + Hg2+ [extracellular space] + phosphate [cytosol] | several | - | ERR1022440.contigs.RAST.CDS.2354 or ERR1022440.contigs.RAST.CDS.1758 or ERR1022440.contigs.RAST.CDS.1968 or ERR1022440.contigs.RAST.CDS.2628 or ERR1022440.contigs.RAST.CDS.1288 | -
HYXNt: Hypoxanthine Transport | Hypoxanthine [extracellular space] ⇌ Hypoxanthine [cytosol] | several | - | ERR1022440.contigs.RAST.CDS.2610 | -
ILEabc: L-isoleucine transport via ABC system | ATP [cytosol] + H2O [cytosol] + L-isoleucine [extracellular space] → ADP [cytosol] + H+ [cytosol] + L-isoleucine [cytosol] + phosphate [cytosol] | several | - | ERR1022440.contigs.RAST.CDS.2712 or ERR1022440.contigs.RAST.CDS.2716 or ERR1022440.contigs.RAST.CDS.2714 or ERR1022440.contigs.RAST.CDS.2713 or ERR1022440.contigs.RAST.CDS.2715 | -
ILEt2r: L-isoleucine reversible transport via proton symport | H+ [extracellular space] + L-isoleucine [extracellular space] ⇌ H+ [cytosol] + L-isoleucine [cytosol] | several | - | ERR1022440.contigs.RAST.CDS.1092 or ERR1022440.contigs.RAST.CDS.708 | -
INDOLEt2r: Indole transport via proton symport, reversible | H+ [extracellular space] + Indole [extracellular space] ⇌ H+ [cytosol] + Indole [cytosol] | several | - | - | -
ISETACabc: isethionate transport via ABC system | ATP [cytosol] + H2O [cytosol] + Isethionic acid [extracellular space] → ADP [cytosol] + H+ [cytosol] + Isethionic acid [cytosol] + phosphate [cytosol] | several | - | unknown genes and ERR1022440.contigs.RAST.CDS.2326 | -
LCYSTabc: L-cysteate transport via ABC system | L-cysteate(1-) [extracellular space] + ATP [cytosol] + H2O [cytosol] → L-cysteate(1-) [cytosol] + ADP [cytosol] + H+ [cytosol] + phosphate [cytosol] | several | - | unknown gene and ERR1022440.contigs.RAST.CDS.2326 and unknown gene | -
LEUabc: L-leucine transport via ABC system | ATP [cytosol] + H2O [cytosol] + L-leucine [extracellular space] → ADP [cytosol] + H+ [cytosol] + L-leucine [cytosol] + phosphate [cytosol] | several | - | ERR1022440.contigs.RAST.CDS.2712 or ERR1022440.contigs.RAST.CDS.2716 or ERR1022440.contigs.RAST.CDS.2714 or ERR1022440.contigs.RAST.CDS.2713 or ERR1022440.contigs.RAST.CDS.2715 | -
LEUt2r: L-leucine reversible transport via proton symport | H+ [extracellular space] + L-leucine [extracellular space] ⇌ H+ [cytosol] + L-leucine [cytosol] | several | - | ERR1022440.contigs.RAST.CDS.1092 or ERR1022440.contigs.RAST.CDS.708 | -
MALTabc: maltose transport via ABC system | ATP [cytosol] + H2O [cytosol] + Maltose [extracellular space] → ADP [cytosol] + H+ [cytosol] + Maltose [cytosol] + phosphate [cytosol] | several | 3.6.3.19 | ERR1022440.contigs.RAST.CDS.1993 | -
MALTpts: maltose transport via PEP:Pyr PTS | Maltose [extracellular space] + Phosphoenolpyruvate [cytosol] → Maltose 6-phosphate [cytosol] + Pyruvate [cytosol] | several | - | unknown genes and (ERR1022440.contigs.RAST.CDS.1200 or ERR1022440.contigs.RAST.CDS.1579) and unknown gene | -
MANpts: D-mannose transport via PEP:Pyr PTS | D-Mannose [extracellular space] + Phosphoenolpyruvate [cytosol] → D-Mannose 6-phosphate [cytosol] + Pyruvate [cytosol] | several | - | unknown genes and (ERR1022440.contigs.RAST.CDS.1579 or ERR1022440.contigs.RAST.CDS.1200) and unknown genes | -
METALAabc: L-methionyl-L-alanine transport via ABC system | ATP [cytosol] + H2O [cytosol] + L-methionyl-L-alanine [extracellular space] → ADP [cytosol] + H+ [cytosol] + L-methionyl-L-alanine [cytosol] + phosphate [cytosol] | several | - | ERR1022440.contigs.RAST.CDS.1435 or ERR1022440.contigs.RAST.CDS.432 or ERR1022440.contigs.RAST.CDS.313 | -
METDabc: D-methionine transport via ABC system | ATP [cytosol] + H2O [cytosol] + D-Methionine [extracellular space] → ADP [cytosol] + H+ [cytosol] + D-Methionine [cytosol] + phosphate [cytosol] | several | - | (ERR1022440.contigs.RAST.CDS.2193 or ERR1022440.contigs.RAST.CDS.763) and (ERR1022440.contigs.RAST.CDS.2192 or ERR1022440.contigs.RAST.CDS.761) and unknown gene | -
METSOX1abc: L-methionine S-oxide transport via ABC system | ATP [cytosol] + H2O [cytosol] + L-Methionine Sulfoxide [extracellular space] → ADP [cytosol] + H+ [cytosol] + L-Methionine Sulfoxide [cytosol] + phosphate [cytosol] | several | - | (ERR1022440.contigs.RAST.CDS.2193 or ERR1022440.contigs.RAST.CDS.763) and (ERR1022440.contigs.RAST.CDS.761 or ERR1022440.contigs.RAST.CDS.2192) and unknown gene | -
METSOX2abc: L-methionine R-oxide transport via ABC system | ATP [cytosol] + H2O [cytosol] + L-methionine-R-sulfoxide [extracellular space] → ADP [cytosol] + H+ [cytosol] + L-methionine-R-sulfoxide [cytosol] + phosphate [cytosol] | several | - | unknown gene and (ERR1022440.contigs.RAST.CDS.2193 or ERR1022440.contigs.RAST.CDS.763) and (ERR1022440.contigs.RAST.CDS.2192 or ERR1022440.contigs.RAST.CDS.761) | -
METabc: L-methionine transport via ABC system | ATP [cytosol] + H2O [cytosol] + L-methionine [extracellular space] → ADP [cytosol] + H+ [cytosol] + L-methionine [cytosol] + phosphate [cytosol] | several | - | unknown gene and (ERR1022440.contigs.RAST.CDS.763 or ERR1022440.contigs.RAST.CDS.2193) and (ERR1022440.contigs.RAST.CDS.2192 or ERR1022440.contigs.RAST.CDS.761) | -
MK7te: Menaquinone secretion (menaquinone 7) | Menaquinone 7 [extracellular space] → Menaquinone 7 [cytosol] | several | - | - | -
MNLpts: mannitol transport via PEP:Pyr PTS | D-Mannitol [extracellular space] + Phosphoenolpyruvate [cytosol] → D-Mannitol 1-phosphate [cytosol] + Pyruvate [cytosol] | several | - | unknown genes and (ERR1022440.contigs.RAST.CDS.1579 or ERR1022440.contigs.RAST.CDS.1200) and unknown gene | -
MNt2: manganese transport in via proton symport | H+ [extracellular space] + Mn2+ [extracellular space] → H+ [cytosol] + Mn2+ [cytosol] | several | - | - | -
MOPSabc: MOPS transport via ABC system | ATP [cytosol] + H2O [cytosol] + 3-(n-Morpholino)Propanesulfonic Acid [extracellular space] → ADP [cytosol] + H+ [cytosol] + 3-(n-Morpholino)Propanesulfonic Acid [cytosol] + phosphate [cytosol] | several | - | unknown gene and ERR1022440.contigs.RAST.CDS.2326 and unknown gene | -
MSO3abc: methanesulfonate transport via ABC system (periplasm) | ATP [cytosol] + H2O [cytosol] + methanesulfonate [extracellular space] → ADP [cytosol] + H+ [cytosol] + methanesulfonate [cytosol] + phosphate [cytosol] | several | - | ERR1022440.contigs.RAST.CDS.2326 and unknown genes | -
NACt2r: Nicotinic acid transport by proton symport reversible | H+ [cytosol] + Nicotinate [cytosol] ⇌ H+ [extracellular space] + Nicotinate [extracellular space] | several | - | - | -
NAt3_1: Sodium Proton Antiporter (H:Na Is 1:1) | H+ [extracellular space] + Sodium [cytosol] ⇌ H+ [cytosol] + Sodium [extracellular space] | several | - | (ERR1022440.contigs.RAST.CDS.2248 or ERR1022440.contigs.RAST.CDS.1799) or ((ERR1022440.contigs.RAST.CDS.2248 or ERR1022440.contigs.RAST.CDS.1799) and unknown gene) | -
NH4tb: Transport of Ammonium ion | Ammonium [extracellular space] ⇌ Ammonium [cytosol] | several | 3.2.1.18 | - | -
NO3abc: nitrate transport via ABC system | ATP [cytosol] + H2O [cytosol] + Nitrate [extracellular space] → ADP [cytosol] + H+ [cytosol] + Nitrate [cytosol] + phosphate [cytosol] | several | - | ERR1022440.contigs.RAST.CDS.2325 | -
O2t5i: O2 transport in via diffusion | O2 [extracellular space] → O2 [cytosol] | several | - | - | -
OCDCAt2: Octadecanoate transport via proton symport | H+ [extracellular space] + octadecanoate (n-C18:0) [extracellular space] → H+ [cytosol] + octadecanoate (n-C18:0) [cytosol] | several | - | - | -
PBt: Lead (Pb+2) ABC transporter | ATP [cytosol] + H2O [cytosol] + Lead [cytosol] → ADP [cytosol] + H+ [cytosol] + Lead [extracellular space] + phosphate [cytosol] | several | - | ERR1022440.contigs.RAST.CDS.1288 or ERR1022440.contigs.RAST.CDS.1968 or ERR1022440.contigs.RAST.CDS.2628 or ERR1022440.contigs.RAST.CDS.1758 or ERR1022440.contigs.RAST.CDS.2354 | -
PHEt2r: L-phenylalanine reversible transport via proton symport | H+ [extracellular space] + L-phenylalanine [extracellular space] ⇌ H+ [cytosol] + L-phenylalanine [cytosol] | several | - | - | -
PIabc: phosphate transport via ABC system | ATP [cytosol] + H2O [cytosol] + phosphate [extracellular space] → ADP [cytosol] + H+ [cytosol] + 2 phosphate [cytosol] | several | 3.6.3.27 | ERR1022440.contigs.RAST.CDS.2493 and ERR1022440.contigs.RAST.CDS.2494 and ERR1022440.contigs.RAST.CDS.2492 and ERR1022440.contigs.RAST.CDS.2495 | -
PIt7ir | 3 Sodium [extracellular space] + phosphate [extracellular space] → 3 Sodium [cytosol] + phosphate [cytosol] | several | - | ERR1022440.contigs.RAST.CDS.2123 | -
PROt4r: proline transporter | Sodium [extracellular space] + L-proline [extracellular space] ⇌ Sodium [cytosol] + L-proline [cytosol] | several | - | ERR1022440.contigs.RAST.CDS.2119 | -
PTRCabc: Putrescine-ABC transport | ATP [cytosol] + H2O [cytosol] + Putrescine [extracellular space] → ADP [cytosol] + H+ [cytosol] + phosphate [cytosol] + Putrescine [cytosol] | several | 3.6.3.31 | ERR1022440.contigs.RAST.CDS.2443 and unknown genes and ERR1022440.contigs.RAST.CDS.2444 and ERR1022440.contigs.RAST.CDS.2442 and ERR1022440.contigs.RAST.CDS.2445 | -
RIBFLVt2r: riboflavin transport in via proton symport reversible | H+ [extracellular space] + Riboflavin [extracellular space] ⇌ H+ [cytosol] + Riboflavin [cytosol] | several | - | ERR1022440.contigs.RAST.CDS.346 | -
SALCpts: salicin transport via PEP:Pyr PTS | Phosphoenolpyruvate [cytosol] + Salicin [extracellular space] → Pyruvate [cytosol] + Salicin 6-phosphate [cytosol] | several | - | (ERR1022440.contigs.RAST.CDS.1579 or ERR1022440.contigs.RAST.CDS.1200) and ERR1022440.contigs.RAST.CDS.1028 and ERR1022440.contigs.RAST.CDS.1028 and ERR1022440.contigs.RAST.CDS.1028 and unknown gene | -
SBTpts: D sorbitol transport via PEPPyr PTS | Phosphoenolpyruvate [cytosol] + D-glucitol [extracellular space] → Pyruvate [cytosol] + D-Sorbitol 6-phosphate [cytosol] | several | - | unknown gene and (ERR1022440.contigs.RAST.CDS.1200 or ERR1022440.contigs.RAST.CDS.1579) and unknown genes | -
SERt2r: L-serine reversible transport via proton symport | H+ [extracellular space] + L-serine [extracellular space] ⇌ H+ [cytosol] + L-serine [cytosol] | several | - | - | -
SHEMEabc: Siroheme transport via ABC system | ATP [cytosol] + H2O [cytosol] + Siroheme [extracellular space] → ADP [cytosol] + H+ [cytosol] + phosphate [cytosol] + Siroheme [cytosol] | several | - | - | -
SO4t2: sulfate transport in via proton symport | H+ [extracellular space] + sulfate [extracellular space] ⇌ H+ [cytosol] + sulfate [cytosol] | several | - | ERR1022440.contigs.RAST.CDS.1315 | -
SPMDabc: spermidine transport via ABC system | ATP [cytosol] + H2O [cytosol] + Spermidine [extracellular space] → ADP [cytosol] + H+ [cytosol] + phosphate [cytosol] + Spermidine [cytosol] | several | 3.6.3.31 | ERR1022440.contigs.RAST.CDS.2445 and ERR1022440.contigs.RAST.CDS.2442 and unknown genes and ERR1022440.contigs.RAST.CDS.2443 and unknown gene and ERR1022440.contigs.RAST.CDS.2444 | -
SUCCt2r: succinate transport via proton symport | H+ [extracellular space] + Succinate [extracellular space] ⇌ H+ [cytosol] + Succinate [cytosol] | several | - | - | -
SUCpts: sucrose transport via PEP:Pyr PTS | Phosphoenolpyruvate [cytosol] + Sucrose [extracellular space] → Pyruvate [cytosol] + Sucrose 6-phosphate [cytosol] | several | 2.7.1.69 | (ERR1022440.contigs.RAST.CDS.1200 or ERR1022440.contigs.RAST.CDS.1579) and unknown genes | -
SULFACabc: sulfoacetate transport via ABC system | ATP [cytosol] + H2O [cytosol] + sulfoacetate [extracellular space] → ADP [cytosol] + H+ [cytosol] + phosphate [cytosol] + sulfoacetate [cytosol] | several | - | unknown gene and ERR1022440.contigs.RAST.CDS.2326 and unknown gene | -
TAURabc: taurine transport via ABC system | ATP [cytosol] + H2O [cytosol] + Taurine [extracellular space] → ADP [cytosol] + H+ [cytosol] + phosphate [cytosol] + Taurine [cytosol] | several | 3.6.3.36 | unknown genes and ERR1022440.contigs.RAST.CDS.2326) or ERR1022440.contigs.RAST.CDS.2325 | -
THMDt2r: Thymidine Transport in via Proton Symport Reversible | H+ [extracellular space] + Thymidine [extracellular space] ⇌ H+ [cytosol] + Thymidine [cytosol] | several | - | - | -
THMabc: thiamine transport via ABC system | ATP [cytosol] + H2O [cytosol] + Thiamin [extracellular space] → ADP [cytosol] + H+ [cytosol] + phosphate [cytosol] + Thiamin [cytosol] | several | - | - | -
TREpts: trehalose transport via PEP:Pyr PTS | Phosphoenolpyruvate [cytosol] + Trehalose [extracellular space] → Pyruvate [cytosol] + alpha,alpha-Trehalose 6-phosphate [cytosol] | several | 2.7.1.69 | unknown gene and (ERR1022440.contigs.RAST.CDS.1579 or ERR1022440.contigs.RAST.CDS.1200) and unknown genes | -
TRPt2r: L-tryptophan reversible transport via proton symport | H+ [extracellular space] + L-tryptophan [extracellular space] ⇌ H+ [cytosol] + L-tryptophan [cytosol] | several | - | - | -
TTDCAt2: Tetradecanoate transport via proton symport | H+ [extracellular space] + tetradecanoate (n-C14:0) [extracellular space] → H+ [cytosol] + tetradecanoate (n-C14:0) [cytosol] | several | - | - | -
TYRt2r: L-tyrosine reversible transport via proton symport | H+ [extracellular space] + L-tyrosine [extracellular space] ⇌ H+ [cytosol] + L-tyrosine [cytosol] | several | - | - | -
URAt2r: uracil transport in via proton symport reversible | H+ [extracellular space] + uracil [extracellular space] ⇌ H+ [cytosol] + uracil [cytosol] | several | - | ERR1022440.contigs.RAST.CDS.2213 | -
VALabc: L-valine transport via ABC system | ATP [cytosol] + H2O [cytosol] + L-valine [extracellular space] → ADP [cytosol] + H+ [cytosol] + phosphate [cytosol] + L-valine [cytosol] | several | - | ERR1022440.contigs.RAST.CDS.2712 or ERR1022440.contigs.RAST.CDS.2716 or ERR1022440.contigs.RAST.CDS.2714 or ERR1022440.contigs.RAST.CDS.2713 or ERR1022440.contigs.RAST.CDS.2715 | -
VALt2r: L-valine reversible transport via proton symport | H+ [extracellular space] + L-valine [extracellular space] ⇌ H+ [cytosol] + L-valine [cytosol] | several | - | ERR1022440.contigs.RAST.CDS.1092 or ERR1022440.contigs.RAST.CDS.708 | -
XYLt: D-Xylose Reversible Transport | aldehydo-D-xylose [extracellular space] ⇌ aldehydo-D-xylose [cytosol] | several | - | ERR1022440.contigs.RAST.CDS.789 or ERR1022440.contigs.RAST.CDS.129 or ERR1022440.contigs.RAST.CDS.2340 or ERR1022440.contigs.RAST.CDS.247 | -
ZNabc: zinc transport via ABC system | ATP [cytosol] + H2O [cytosol] + Zinc [extracellular space] → ADP [cytosol] + H+ [cytosol] + phosphate [cytosol] + Zinc [cytosol] | several | 3.6.3.5 | ERR1022440.contigs.RAST.CDS.614 and ERR1022440.contigs.RAST.CDS.615 and ERR1022440.contigs.RAST.CDS.613 | -
r1144: Major Facilitator (Mfs) Tcdb:2.A.18.6.3 | L-glutamate [extracellular space] + Sodium [extracellular space] → L-glutamate [cytosol] + Sodium [cytosol] | several | - | ERR1022440.contigs.RAST.CDS.1034 or ERR1022440.contigs.RAST.CDS.2359 or ERR1022440.contigs.RAST.CDS.1850 or ERR1022440.contigs.RAST.CDS.624 | -
r1667: Y+Lat2 Utilized Transport | L-arginine [extracellular space] + Ornithine [cytosol] ⇌ L-arginine [cytosol] + Ornithine [extracellular space] | several | - | ERR1022440.contigs.RAST.CDS.2267 | -
r2137: Major Facilitator(MFS) TCDB:2.A.1.14.6 | Chloride [extracellular space] ⇌ Chloride [cytosol] | several | - | - | -
Cuabc: Copper transport via ABC system | ATP [cytosol] + Cu2+ [extracellular space] + H2O [cytosol] → ADP [cytosol] + Cu2+ [cytosol] + H+ [cytosol] + phosphate [cytosol] | several | 3.6.3.4 | ERR1022440.contigs.RAST.CDS.1288 or ERR1022440.contigs.RAST.CDS.2628 or ERR1022440.contigs.RAST.CDS.1968 or ERR1022440.contigs.RAST.CDS.1758 or ERR1022440.contigs.RAST.CDS.2354 | -
Cut1: Copper export via ATPase | ATP [cytosol] + Cu2+ [cytosol] + H2O [cytosol] → ADP [cytosol] + Cu2+ [extracellular space] + H+ [cytosol] + phosphate [cytosol] | several | 3.6.3, 3.6.3.4 | ERR1022440.contigs.RAST.CDS.1288 or ERR1022440.contigs.RAST.CDS.2628 or ERR1022440.contigs.RAST.CDS.1968 or ERR1022440.contigs.RAST.CDS.1758 or ERR1022440.contigs.RAST.CDS.2354 | -
Kt1r: potassium transport via uniport reversible (facilitated diffusion) | potassium [extracellular space] ⇌ potassium [cytosol] | several | - | - | -
Kt3: potassium proton antiporter irreversible | H+ [extracellular space] + potassium [cytosol] → H+ [cytosol] + potassium [extracellular space] | several | - | (ERR1022440.contigs.RAST.CDS.308 or ERR1022440.contigs.RAST.CDS.1728) or ERR1022440.contigs.RAST.CDS.771 or (ERR1022440.contigs.RAST.CDS.1727 or ERR1022440.contigs.RAST.CDS.307 or ERR1022440.contigs.RAST.CDS.772) | -
MG2abc: magnesium transport via ABC system | ATP [cytosol] + H2O [cytosol] + magnesium [extracellular space] → ADP [cytosol] + H+ [cytosol] + magnesium [cytosol] + phosphate [cytosol] | several | 3.6.3.2 | - | -
MGt5: magnesium transport in/out via permease (no H+) | magnesium [cytosol] ⇌ magnesium [extracellular space] | several | - | ERR1022440.contigs.RAST.CDS.1757 | -
RIBABCte: D-ribose transport out via ABC system | ATP [cytosol] + H2O [cytosol] + D-ribose [cytosol] → ADP [cytosol] + H+ [cytosol] + phosphate [cytosol] + D-ribose [extracellular space] | several | - | unknown gene and (ERR1022440.contigs.RAST.CDS.4 or ERR1022440.contigs.RAST.CDS.799 or ERR1022440.contigs.RAST.CDS.1042 or ERR1022440.contigs.RAST.CDS.235) and ERR1022440.contigs.RAST.CDS.1043 and unknown gene | -
RIBabc: D-ribose transport via ABC system | ATP [cytosol] + H2O [cytosol] + D-ribose [extracellular space] → ADP [cytosol] + H+ [cytosol] + phosphate [cytosol] + D-ribose [cytosol] | several | 3.6.3.17 | unknown genes and ERR1022440.contigs.RAST.CDS.1043 and (ERR1022440.contigs.RAST.CDS.799 or ERR1022440.contigs.RAST.CDS.4 or ERR1022440.contigs.RAST.CDS.235 or ERR1022440.contigs.RAST.CDS.1042) | -

Genes: ERR1022440.contigs.RAST.CDS.1579, ERR1022440.contigs.RAST.CDS.1200, ERR1022440.contigs.RAST.CDS.1026, ERR1022440.contigs.RAST.CDS.2188, ERR1022440.contigs.RAST.CDS.2187, ERR1022440.contigs.RAST.CDS.2189, ERR1022440.contigs.RAST.CDS.1435, ERR1022440.contigs.RAST.CDS.432, ERR1022440.contigs.RAST.CDS.313, ERR1022440.contigs.RAST.CDS.2391, ERR1022440.contigs.RAST.CDS.1028, ERR1022440.contigs.RAST.CDS.1993, ERR1022440.contigs.RAST.CDS.729, ERR1022440.contigs.RAST.CDS.2326, ERR1022440.contigs.RAST.CDS.1968, ERR1022440.contigs.RAST.CDS.2628, ERR1022440.contigs.RAST.CDS.1288, ERR1022440.contigs.RAST.CDS.2354, ERR1022440.contigs.RAST.CDS.1758, ERR1022440.contigs.RAST.CDS.1757, ERR1022440.contigs.RAST.CDS.910, ERR1022440.contigs.RAST.CDS.909, ERR1022440.contigs.RAST.CDS.2330, ERR1022440.contigs.RAST.CDS.4, ERR1022440.contigs.RAST.CDS.799, ERR1022440.contigs.RAST.CDS.1042, ERR1022440.contigs.RAST.CDS.235, ERR1022440.contigs.RAST.CDS.1043, ERR1022440.contigs.RAST.CDS.696, ERR1022440.contigs.RAST.CDS.2730, ERR1022440.contigs.RAST.CDS.215, ERR1022440.contigs.RAST.CDS.1732, ERR1022440.contigs.RAST.CDS.3, ERR1022440.contigs.RAST.CDS.3027, ERR1022440.contigs.RAST.CDS.234, ERR1022440.contigs.RAST.CDS.2359, ERR1022440.contigs.RAST.CDS.1034, ERR1022440.contigs.RAST.CDS.1850, ERR1022440.contigs.RAST.CDS.624, ERR1022440.contigs.RAST.CDS.2288, ERR1022440.contigs.RAST.CDS.844, ERR1022440.contigs.RAST.CDS.2610, ERR1022440.contigs.RAST.CDS.2712, ERR1022440.contigs.RAST.CDS.2716, ERR1022440.contigs.RAST.CDS.2714, ERR1022440.contigs.RAST.CDS.2713, ERR1022440.contigs.RAST.CDS.2715, ERR1022440.contigs.RAST.CDS.1092, ERR1022440.contigs.RAST.CDS.708, ERR1022440.contigs.RAST.CDS.308, ERR1022440.contigs.RAST.CDS.1728, ERR1022440.contigs.RAST.CDS.771, ERR1022440.contigs.RAST.CDS.1727, ERR1022440.contigs.RAST.CDS.307, ERR1022440.contigs.RAST.CDS.772, ERR1022440.contigs.RAST.CDS.2193, ERR1022440.contigs.RAST.CDS.763, ERR1022440.contigs.RAST.CDS.2192, ERR1022440.contigs.RAST.CDS.761, ERR1022440.contigs.RAST.CDS.2248, ERR1022440.contigs.RAST.CDS.1799, ERR1022440.contigs.RAST.CDS.2325, ERR1022440.contigs.RAST.CDS.2493, ERR1022440.contigs.RAST.CDS.2494, ERR1022440.contigs.RAST.CDS.2492, ERR1022440.contigs.RAST.CDS.2495, ERR1022440.contigs.RAST.CDS.2123, ERR1022440.contigs.RAST.CDS.2119, ERR1022440.contigs.RAST.CDS.2443, ERR1022440.contigs.RAST.CDS.2444, ERR1022440.contigs.RAST.CDS.2442, ERR1022440.contigs.RAST.CDS.2445, ERR1022440.contigs.RAST.CDS.346, ERR1022440.contigs.RAST.CDS.1315, ERR1022440.contigs.RAST.CDS.2213, ERR1022440.contigs.RAST.CDS.789, ERR1022440.contigs.RAST.CDS.129, ERR1022440.contigs.RAST.CDS.2340, ERR1022440.contigs.RAST.CDS.247, ERR1022440.contigs.RAST.CDS.614, ERR1022440.contigs.RAST.CDS.615, ERR1022440.contigs.RAST.CDS.613, ERR1022440.contigs.RAST.CDS.2267